One subsystem of 1496.6008 (emmamglass/ProbioticsAndWomensHealth), a genome-scale metabolic model of Clostridioides difficile: 79 reactions and 110 genes.
The model file names no subsystems; reactions are grouped by the subsystem or pathway that their identifiers have in BiGG, VMH, KEGG or MetaCyc, so a group may be only a fragment of its pathway.
Gene identifiers with a prefix, such as rga:RGR602_CH00817, appear to be sequence matches in KEGG and can belong to other species.

1. Adenylate Cyclase, Nucleus, EC 4.6.1.1
   ATP => cAMP + PPi + H+  (cytosol)
   Genes: rga:RGR602_CH00817 or arp:NIES39_E02730 or bof:FQV39_14950 or lep:Lepto7376_1083 or rhl:LPU83_pLPU83d0820 or dsf:UWK_00157 or ssan:NX02_18145 or oxy:HCG48_15465 or cap:CLDAP_05270 or hhg:XM38_019390 or mic:Mic7113_5472 or arp:NIES39_A07050 or len:LEP3755_10520 or spkc:KC8_06955 or sulr:B649_05835 or aba:Acid345_2395 or lbo:LBWT_16550 or lfs:HFV01_24045 or ter:Tery_3412 or moc:BB934_28650

2. Adenosine 3',5'-Phosphate 5'-Nucleotidohydrolase, Nucleus, EC 3.1.4.17, 3.1.4.53
   H2O + cAMP => AMP + H+  (cytosol)
   Genes: niw:Nisw_07075 or fsy:FsymDg_3445 or nir:NSED_07505 or ccoh:SAMEA4530647_0482

3. Guanylate Cyclase, Nucleus, EC 4.6.1.1, 4.6.1.2
   GTP => cGMP + PPi + H+  (cytosol)
   Genes: rga:RGR602_CH00817 or arp:NIES39_E02730 or bof:FQV39_14950 or lep:Lepto7376_1083 or rhl:LPU83_pLPU83d0820 or dsf:UWK_00157 or ssan:NX02_18145 or oxy:HCG48_15465 or cap:CLDAP_05270 or hhg:XM38_019390 or mic:Mic7113_5472 or arp:NIES39_A07050 or len:LEP3755_10520 or spkc:KC8_06955 or sulr:B649_05835 or aba:Acid345_2395 or lbo:LBWT_16550 or lfs:HFV01_24045 or ter:Tery_3412 or moc:BB934_28650

4. 2',3'-Cyclic GMP 3'-nucleotidohydrolase, EC 3.1.4.16
   2',3'-Cyclic GMP + H2O <=> Gp + H+  (cytosol)
   Genes: cck:Ccar_23420 or psor:RSJ16_04590 or psor:RSJ16_04585

5. 3'-nucleotidase (GMP), EC 3.1.3.6
   H2O + Gp => Phosphate + Guanosine  (cytosol)
   Genes: cck:Ccar_23420 or psor:RSJ16_04590 or psor:RSJ16_04585

6. 5'-AMP nucleotidase, EC 3.1.3.5
   H2O + GMP <=> Phosphate + Guanosine  (cytosol)
   Genes: cck:Ccar_23420 or tco:Theco_1499 or cdf:CD630_25370 or caqu:CAQU_08040

7. Guanosine ribohydrolase, EC 3.2.2.1
   H2O + Guanosine <=> Guanine + beta-D-Ribofuranose  (cytosol)
   Genes: cdf:CD630_16820

8. Deoxyguanosine:orthophosphate ribosyltransferase, EC 2.4.2.1, 2.4.2.4
   Guanine + deoxyribose-1-phosphate => Deoxyguanosine + Phosphate  (cytosol)
   Genes: ols:Olsu_1422 or cdc:CD196_1084

9. Purine Nucleoside Phosphorylase, EC 2.4.2.1, 2.4.2.15
   Guanine + Ribose 1-phosphate => Guanosine + Phosphate  (cytosol)
   Genes: ols:Olsu_1422 or cdc:CD196_1084 or cdf:CD630_16600

10. Diphosphate 5-Phospho-Alpha-D-Ribosyltransferase, EC 2.4.2.22, 2.4.2.7, 2.4.2.8
   PRPP + Guanine => GMP + PPi + H+  (cytosol)
   Genes: esg:EsVE80_15250 or syf:Synpcc7942_2454 or cdf:CD630_26910 or cdf:CD630_23300 or cdf:CD630_32310 or cdf:CD630_27450

11. Guanylate Kinase, EC 2.7.4.8
   ATP + H+ + GMP <=> ADP + GDP  (cytosol)
   Genes: cdf:CD630_25880

12. Guanine Deaminase, EC 3.5.4.3
   H2O + H+ + Guanine => NH3 + XAN  (cytosol)
   Genes: cdf:CD630_16630

13. Xanthosine:Orthophosphate Ribosyltransferase, EC 2.4.2.-, 2.4.2.1
   XAN + Ribose 1-phosphate => Xanthosine + Phosphate  (cytosol)
   Genes: ols:Olsu_1422 or cdc:CD196_1084 or cdf:CD630_16600

14. RXN0-363, EC 3.2.2.1, 3.2.2.8
   H2O + Xanthosine <=> D-Ribose + XAN  (cytosol)
   Genes: cdf:CD630_16820

15. Xmp:Pyrophosphate Phosphoribosyltransferase, EC 2.4.2.22, 2.4.2.8
   PRPP + XAN => XMP + PPi + H+  (cytosol)
   Genes: esg:EsVE80_15250 or cdf:CD630_26910 or cdf:CD630_23300 or cdf:CD630_32310

16. Xanthosine 5'-Phosphate Phosphohydrolase, EC 3.1.3.5
   H2O + XMP => Phosphate + Xanthosine  (cytosol)
   Genes: cck:Ccar_23420 or tco:Theco_1499 or cdf:CD630_25370 or caqu:CAQU_08040

17. IMP dehydrogenase, EC 1.1.1.205
   H2O + NAD + IMP <=> NADH + H+ + XMP  (cytosol)
   Genes: nir:NSED_00660 or mka:MK1600 or mru:mru_1208 or mfs:MFS40622_0148 or cdf:CD630_23350

18. Gmp Synthetase, EC 6.3.4.1, 6.3.5.2
   ATP + NH3 + XMP => PPi + AMP + 3 H+ + GMP  (cytosol)
   Genes: cdf:CD630_01980

19. GMP synthase, EC 6.3.5.2
   H2O + ATP + L-Glutamine + XMP => PPi + AMP + L-Glutamate + 3 H+ + GMP  (cytosol)
   Genes: cdf:CD630_01980

20. Xanthine Dehydrogenase, EC 1.1.1.204, 1.17.1.4
   H2O + NAD + XAN <=> Urate + NADH + H+  (cytosol)
   Genes: azl:AZL_c04690 or rob:CK5_30690 or ssm:Spirs_2729 or fpla:A4U99_00270 or mta:Moth_1999

21. Urate,Nadh:Oxygen Oxidoreductase (5-Hydroxyisourate Forming), EC 1.14.13.113
   NADH + O2 + H+ + Urate => 5-Hydroxyisourate + H2O + NAD  (cytosol)
   Genes: kgy:EHF36_08190

22. Hypoxanthine:Nad+ Oxidoreductase, EC 1.17.1.4
   H2O + NAD + HYXN <=> NADH + H+ + XAN  (cytosol)
   Genes: azl:AZL_c04690 or rob:CK5_30690 or ssm:Spirs_2729 or fpla:A4U99_00270 or mta:Moth_1999

23. Inosinase, EC 3.2.2.1, 3.2.2.2
   H2O + Inosine <=> HYXN + beta-D-Ribofuranose  (cytosol)
   Genes: cdf:CD630_16820

24. Inosine:Phosphate Alpha-D-Ribosyltransferase, EC 2.4.2.1, 2.4.2.15
   HYXN + Ribose 1-phosphate => Inosine + Phosphate  (cytosol)
   Genes: ols:Olsu_1422 or cdc:CD196_1084 or cdf:CD630_16600

25. 5'-AMP nucleotidase, EC 3.1.3.5, 3.1.3.99
   IMP + H2O <=> Phosphate + Inosine  (cytosol)
   Genes: cck:Ccar_23420 or tco:Theco_1499 or cdf:CD630_25370 or caqu:CAQU_08040

26. Adenosine Deaminase, EC 3.5.4.4
   H2O + H+ + Adenosine <=> NH3 + Inosine  (cytosol)
   Genes: cdf:CD630_17470

27. Deoxyinosine:orthophosphate ribosyltransferase, EC 2.4.2.1, 2.4.2.4
   HYXN + deoxyribose-1-phosphate => Deoxyinosine + Phosphate  (cytosol)
   Genes: ols:Olsu_1422 or cdc:CD196_1084

28. Deoxyadenosine Aminohydrolase, EC 3.5.4.4
   H2O + H+ + Deoxyadenosine <=> NH3 + Deoxyinosine  (cytosol)
   Genes: cdf:CD630_17470

29. Adenine aminohydrolase, EC 3.5.4.2
   H2O + H+ + Adenine <=> NH3 + HYXN  (cytosol)
   Genes: cdc:CD196_1740

30. Hypoxanthine Phosphoribosyltransferase, EC 2.4.2.8
   PRPP + HYXN => PPi + H+ + IMP  (cytosol)
   Genes: cdf:CD630_26910 or cdf:CD630_32310

31. ADENYLOSUCCINATE-SYNTHASE-RXN, EC 6.3.4.4
   GTP + L-Aspartate + IMP => Phosphate + GDP + 2 H+ + Adenylosuccinate  (cytosol)
   Genes: cdf:CD630_36550

32. 6-N-(1,2-dicarboxyethyl)AMP AMP-lyase, EC 4.3.2.2
   Adenylosuccinate <=> AMP + Fumarate  (cytosol)
   Genes: cdf:CD630_13340

33. 6-N-(1,2-Dicarboxyethyl)Amp Amp-Lyase, EC 4.3.2.2
   SAICAR <=> Fumarate + AICAR  (cytosol)
   Genes: cdf:CD630_13340

34. 10-Formyltetrahydrofolate:5'-phosphoribosyl-5-amino-4-, EC 2.1.2.3
   10-Formyltetrahydrofolate + AICAR <=> FAICAR + Tetrahydrofolate  (cytosol)
   Genes: cdf:CD630_08410 or cdf:CD630_02230 or lld:P620_08300

35. Phosphoribosylglycinamide Formyltransferase, EC 2.1.2.2
   10-Formyltetrahydrofolate + GAR <=> H+ + Tetrahydrofolate + N-Formyl-GAR  (cytosol)
   Genes: cdf:CD630_02220

36. Phosphoribosylformylglycinamidine Synthase, EC 6.3.5.3
   H2O + ATP + L-Glutamine + N-Formyl-GAR => ADP + Phosphate + L-Glutamate + H+ + 5'-Phosphoribosylformylglycinamidine  (cytosol)
   Genes: hco:LOKO_01542 or cdf:CD630_02250

37. Phosphoribosylformylglycinamidine Cyclo-Ligase, EC 6.3.3.1
   5'-Phosphoribosylformylglycinamidine + ATP <=> AIR + ADP + Phosphate + H+  (cytosol)
   Genes: clt:CM240_2724 or erm:EYR00_11420 or cdf:CD630_02210

38. IMP 1,2-hydrolase (decyclizing), EC 2.1.2.3, 3.5.4.10
   FAICAR => H2O + IMP  (cytosol)
   Genes: cdf:CD630_08410 or cdf:CD630_02230 or lld:P620_08300

39. N-Ribosyladenine Ribohydrolase, EC 3.2.2.1, 3.2.2.7
   H2O + Adenosine <=> Adenine + beta-D-Ribofuranose  (cytosol)
   Genes: cdf:CD630_16820

40. Purine Nucleoside Phosphorylase, EC 2.4.2.1
   Adenosine + Phosphate <=> Adenine + Ribose 1-phosphate  (cytosol)
   Genes: ols:Olsu_1422 or cdc:CD196_1084 or cdf:CD630_16600

41. Deoxyadenosine:orthophosphate ribosyltransferase, EC 2.4.2.1
   Adenine + deoxyribose-1-phosphate => Deoxyadenosine + Phosphate  (cytosol)
   Genes: ols:Olsu_1422 or cdc:CD196_1084

42. ADENPRIBOSYLTRAN-RXN, EC 2.4.2.7, 2.4.2.8
   PRPP + Adenine => PPi + AMP + H+  (cytosol)
   Genes: syf:Synpcc7942_2454 or cdf:CD630_26910 or cdf:CD630_32310 or cdf:CD630_27450

43. 2',3'-Cyclic AMP 3'-nucleotidohydrolase, EC 3.1.4.16
   2',3'-Cyclic AMP + H2O <=> 3'-AMP + H+  (cytosol)
   Genes: cck:Ccar_23420 or psor:RSJ16_04590 or psor:RSJ16_04585

44. 3'-Adenosine monophosphate phosphohydrolase, EC 3.1.3.6
   H2O + 3'-AMP => Phosphate + Adenosine  (cytosol)
   Genes: cck:Ccar_23420 or psor:RSJ16_04590 or psor:RSJ16_04585

45. 5'-Nucleotidase, EC 3.1.3.5
   H2O + AMP => Phosphate + Adenosine  (cytosol)
   Genes: cck:Ccar_23420 or tco:Theco_1499 or cdf:CD630_25370 or caqu:CAQU_08040

46. 2'-Deoxyadenosine 5'-monophosphate phosphohydrolase, EC 3.1.3.5
   dAMP + H2O => Phosphate + Deoxyadenosine  (cytosol)
   Genes: cck:Ccar_23420 or tco:Theco_1499 or cdf:CD630_25370 or caqu:CAQU_08040

47. 5-carboxyamino-1-(5-phospho-D-ribosyl)imidazole carboxymutase, EC 5.4.99.18
   5'-Phosphoribosyl-4-carboxy-5-aminoimidazole => 5-phosphoribosyl-5-carboxyaminoimidazole + H+  (cytosol)
   Genes: cdf:CD630_02180 or apr:Apre_1105

48. Gtp Diphosphokinase, EC 2.7.6.5
   ATP + GTP <=> Guanosine 5'-triphosphate,3'-diphosphate + AMP + 2 H+  (cytosol)
   Genes: cdf:CD630_27440 or aqt:FN924_06445 or cdf:CD630_03450

49. Guanosine-5'-Triphosphate,3'-Diphosphate Pyrophosphatase, EC 3.6.1.11, 3.6.1.40
   H2O + Guanosine 5'-triphosphate,3'-diphosphate => Phosphate + H+ + Guanosine 3',5'-bis(diphosphate)  (cytosol)
   Genes: tid:Thein_0147 or cdf:CD630_34910

50. Guanosine-3',5'-bis(diphosphate) 3'-pyrophosphohydrolase, EC 3.1.7.2
   Guanosine 3',5'-bis(diphosphate) + H2O => PPi + GDP  (cytosol)
   Genes: cdf:CD630_27440

51. 3.6.4.9-RXN, EC 3.6.1.15, 3.6.1.3, 3.6.1.5
   H2O + ATP => ADP + Phosphate + H+  (cytosol)
   Genes: dvl:Dvul_0060 or aaxa:NCTC10138_00241 or cdf:CD630_21150 or ssg:Selsp_1416 or saf:SULAZ_1426 or play:DNR44_009970 or lacs:H4075_07010 or cia:BEN51_12455

52. 1-(5'-Phosphoribosyl)-5-Amino-4-Imidazolecarboxamide:Pyrophosphate Phosphoribosyltransferase, EC 2.4.2.7
   5-Amino-4-imidazolecarboxyamide + PRPP => AICAR + PPi + H+  (cytosol)
   Genes: syf:Synpcc7942_2454 or cdf:CD630_27450

53. P1,P4-Bis(5'-nucleosyl)-tetraphosphate nucleotidohydrolase, EC 3.6.1.17
   XppppX + H2O => XTP + H+ + XMP  (cytosol)
   Genes: tth:TT_C1859

54. XTP pyrophosphohydrolase, EC 3.6.1.-, 3.6.1.19, 3.6.1.66
   XTP + H2O => PPi + 2 H+ + XMP  (cytosol)
   Genes: cst:CLOST_0588 or fat:DVK85_12320 or ntr:B0W44_04475

55. Bis(5'-Nucleosyl)-Tetraphosphatase (Asymmetrical), EC 3.6.1.17
   GppppG + H2O => GTP + H+ + GMP  (cytosol)
   Genes: tth:TT_C1859

56. Sulfate Adenylyltransferase, EC 2.7.7.4
   PPi + APS => ATP + Sulfate  (cytosol)
   Genes: ebi:EbC_35320 or siw:GH266_22410 or cace:CACET_c13400 or azz:DEW08_13305 or age:AA314_06455 or dvn:HQ394_03370

57. Adenylylsulfate Kinase, EC 2.7.1.25
   ATP + APS <=> ADP + 3-phosphoadenylylsulfate + H+  (cytosol)
   Genes: siw:GH266_22410 or cace:CACET_c13400 or azz:DEW08_13305 or age:AA314_06455 or dvn:HQ394_03370

58. Phosphoribosylaminoimidazole-Succinocarboxamide Synthetase, EC 6.3.2.6
   ATP + L-Aspartate + 5'-Phosphoribosyl-4-carboxy-5-aminoimidazole => SAICAR + ADP + Phosphate + 2 H+  (cytosol)
   Genes: cdf:CD630_04890 or cdf:CD630_02190

59. Adp-Ribose Pyrophosphatase, EC 3.6.1.-, 3.6.1.13, 3.6.1.21
   ADPribose + H2O => AMP + 2 H+ + ribose-5-phosphate  (cytosol)
   Genes: cdf:CD630_17650 or mla:Mlab_0185 or cac:CA_C1854 or erwi:GN242_01520 or cdf:CD630_12200

60. 2'-Deoxyguanosine 5'-diphosphate:oxidized-thioredoxin, EC 1.17.4.1
   GDP + trdrd <=> H2O + dGDP + trdox  (cytosol)
   Genes: cdf:CD630_12610 or cdc:CD196_2783 or cdf:CD630_29940

61. Dgmp Phosphotransferase, EC 2.7.4.12, 2.7.4.8
   ATP + H+ + dGMP <=> ADP + dGDP  (cytosol)
   Genes: cdf:CD630_25880

62. dATP:pyruvate O2-phosphotransferase, EC 2.7.1.40
   Phosphoenolpyruvate + H+ + dGDP <=> Pyruvate + dGTP  (cytosol)
   Genes: cdf:CD630_33940

63. GTP:pyruvate 2-O-phosphotransferase, EC 2.7.1.40
   GDP + Phosphoenolpyruvate + H+ <=> Pyruvate + GTP  (cytosol)
   Genes: cdf:CD630_33940

64. dATP:pyruvate 2-O-phosphotransferase, EC 2.7.1.40
   Phosphoenolpyruvate + H+ + dADP <=> Pyruvate + dATP  (cytosol)
   Genes: cdf:CD630_33940

65. 2'-Deoxyguanosine 5'-triphosphate diphosphohydrolase, EC 3.6.1.-, 3.6.1.19
   H2O + dGTP => PPi + 2 H+ + dGMP  (cytosol)
   Genes: cst:CLOST_0588 or fat:DVK85_12320 or ntr:B0W44_04475

66. 2'-Deoxyguanosine 5'-monophosphate phosphohydrolase, EC 3.1.3.5
   dGMP + H2O => Phosphate + Deoxyguanosine  (cytosol)
   Genes: cck:Ccar_23420 or tco:Theco_1499 or cdf:CD630_25370 or caqu:CAQU_08040

67. 2'-Deoxyadenosine 5'-diphosphate:oxidized-thioredoxin, EC 1.17.4.1
   ADP + trdrd <=> H2O + dADP + trdox  (cytosol)
   Genes: cdf:CD630_12610 or cdc:CD196_2783 or cdf:CD630_29940

68. Atp:Damp Phosphotransferase, EC 2.7.4.11, 2.7.4.3
   ATP + H+ + dAMP <=> ADP + dADP  (cytosol)
   Genes: cdc:CD196_0100

69. 2'-Deoxyinosine-5'-triphosphate pyrophosphohydrolase, EC 3.6.1.-, 3.6.1.19
   dITP + H2O => dIMP + PPi + 2 H+  (cytosol)
   Genes: cst:CLOST_0588 or fat:DVK85_12320 or ntr:B0W44_04475

70. GTP diphosphohydrolase (diphosphate-forming), EC 3.6.1.19, 3.6.1.8
   H2O + GTP => PPi + 2 H+ + GMP  (cytosol)
   Genes: cst:CLOST_0588 or fat:DVK85_12320 or ntr:B0W44_04475

71. Inosine 5'-triphosphate pyrophosphohydrolase, EC 3.6.1.-, 3.6.1.19, 3.6.1.8
   H2O + ITP => PPi + 2 H+ + IMP  (cytosol)
   Genes: cst:CLOST_0588 or fat:DVK85_12320 or ntr:B0W44_04475

72. Adenylokinase, EC 2.7.4.3
   ATP + AMP + H+ <=> 2 ADP  (cytosol)
   Genes: cdc:CD196_0100

73. Glutamine Ribosylpyrophosphate 5-Phosphate Amidotransferase, EC 2.4.2.14
   H2O + L-Glutamine + PRPP => 5-Phosphoribosylamine + PPi + L-Glutamate + H+  (cytosol)
   Genes: cdf:CD630_02200

74. Phosphoribosylglycinamide Synthetase, EC 6.3.4.13
   ATP + Glycine + 5-Phosphoribosylamine => ADP + Phosphate + H+ + GAR  (cytosol)
   Genes: cdf:CD630_02240

75. APS:ATP adenylyltransferase, EC 2.7.7.53
   ATP + APS => Sulfate + H+ + AppppA  (cytosol)
   Genes: mets:DK389_12320

76. P1,P4-Bis(5'-Adenosyl)-Tetraphosphate Adenylohydrolase, EC 3.6.1.17, 3.6.1.61
   AppppA + H2O <=> ATP + AMP + H+  (cytosol)
   Genes: tth:TT_C1859 or dpd:Deipe_3189

77. ADP:ATP adenylyltransferase, EC 2.7.7.53
   ATP + ADP => Phosphate + H+ + AppppA  (cytosol)
   Genes: mets:DK389_12320

78. Bis(5'-Adenosyl)-Triphosphatase, EC 3.6.1.29
   ApppA + H2O => ADP + AMP + H+  (cytosol)
   Genes: kdi:Krodi_0287

79. Allantoate deiminase, EC 3.5.3.9
   Allantoate + H2O + 2 H+ <=> Ureidoglycine + CO2 + NH3  (cytosol)
   Genes: cdc:CD196_1897

Genes: ols:Olsu_1422, cdc:CD196_1084, cdf:CD630_16600, esg:EsVE80_15250, cdf:CD630_26910, cdf:CD630_23300, cdf:CD630_32310, syf:Synpcc7942_2454, cdf:CD630_27450, rga:RGR602_CH00817, arp:NIES39_E02730, bof:FQV39_14950, lep:Lepto7376_1083, rhl:LPU83_pLPU83d0820, dsf:UWK_00157, ssan:NX02_18145, oxy:HCG48_15465, cap:CLDAP_05270, hhg:XM38_019390, mic:Mic7113_5472, arp:NIES39_A07050, len:LEP3755_10520, spkc:KC8_06955, sulr:B649_05835, aba:Acid345_2395, lbo:LBWT_16550, lfs:HFV01_24045, ter:Tery_3412, moc:BB934_28650, cck:Ccar_23420, psor:RSJ16_04590, psor:RSJ16_04585, tco:Theco_1499, cdf:CD630_25370, caqu:CAQU_08040, cdf:CD630_02180, apr:Apre_1105, cdf:CD630_27440, aqt:FN924_06445, cdf:CD630_03450, tid:Thein_0147, cdf:CD630_34910, azl:AZL_c04690, rob:CK5_30690, ssm:Spirs_2729, fpla:A4U99_00270, mta:Moth_1999, dvl:Dvul_0060, aaxa:NCTC10138_00241, cdf:CD630_21150, ssg:Selsp_1416, saf:SULAZ_1426, play:DNR44_009970, lacs:H4075_07010, cia:BEN51_12455, cdf:CD630_17470, tth:TT_C1859, dpd:Deipe_3189, clt:CM240_2724, erm:EYR00_11420, cdf:CD630_02210, ebi:EbC_35320, siw:GH266_22410, cace:CACET_c13400, azz:DEW08_13305, age:AA314_06455, dvn:HQ394_03370, niw:Nisw_07075, fsy:FsymDg_3445, nir:NSED_07505, ccoh:SAMEA4530647_0482, cdf:CD630_02220, cdf:CD630_08410, cdf:CD630_02230, lld:P620_08300, nir:NSED_00660, mka:MK1600, mru:mru_1208, mfs:MFS40622_0148, cdf:CD630_23350, cdc:CD196_1740, cdf:CD630_04890, cdf:CD630_02190, cdf:CD630_17650, mla:Mlab_0185, cac:CA_C1854, erwi:GN242_01520, cdf:CD630_12200, cdf:CD630_12610, cdc:CD196_2783, cdf:CD630_29940, cst:CLOST_0588, fat:DVK85_12320, ntr:B0W44_04475, cdf:CD630_25880, cdc:CD196_0100, cdf:CD630_13340, cdf:CD630_16630, cdf:CD630_01980, cdf:CD630_02200, cdf:CD630_36550, hco:LOKO_01542, cdf:CD630_02250, mets:DK389_12320, kgy:EHF36_08190, cdf:CD630_16820, kdi:Krodi_0287, cdf:CD630_33940, cdc:CD196_1897, cdf:CD630_02240

Subsystem: Purine metabolism